Path2Models BMID000000141127: Dioxin degradation
Organism: Taylorella asinigenitalis (strain MCE3)
1 reaction and 1 gene.
The model assigns no subsystems; reactions are grouped by the KEGG pathway of their KEGG reaction, so a group may be only a fragment of its pathway. Arrows are two-way because the pipeline did not curate directions.

1. R02601, EC 4.2.1.-, 4.2.1.80
   H2O + 2-Hydroxy-2,4-pentadienoate ⇌ 4-hydroxy-2-oxopentanoate  (intracellular)
   Genes: TASI_0989